Glutathione metabolism in [Ruminococcaceae] bacterium CIM:MAG 1403 (metagenomic species pangenome msp_0521)
Subsystem of Gut microbiome atlas model msp_0521, a genome-scale metabolic model of [Ruminococcaceae] bacterium CIM:MAG 1403 (metagenomic species pangenome msp_0521). It holds 8 reactions.
The model file names no subsystems; reactions are grouped by the subsystem or pathway that their identifiers have in BiGG, VMH, KEGG or MetaCyc, so a group may be only a fragment of its pathway.

- 2 H2O + ATP + 5-Oxoproline -> ADP + Phosphate + L-Glutamate + H+ in the cytosol. 5-Oxoproline amidohydrolase (ATP-hydrolysing) (EC 3.5.2.9), no gene assigned.
- H2O + GSH <-> L-Glutamate + Cys-Gly in the cytosol. glutathione hydralase (periplasmic) (EC 2.3.2.2, 3.4.11.4), no gene assigned.
- ATP + L-Glutamate + L-Cysteine -> ADP + Phosphate + H+ + gamma-Glutamylcysteine in the cytosol. L-Glutamate:L-cysteine gamma-ligase (ADP-forming) (EC 6.3.2.2), no gene assigned.
- H2O + Cys-Gly <-> Glycine + L-Cysteine in the cytosol. membrane alanyl aminopeptidase (EC 3.4.11.2, 3.4.11.1, 3.4.11.23, 3.4.13.3), no gene assigned.
- NADP + Isocitrate -> NADPH + CO2 + 2-Oxoglutarate in the cytosol. Isocitrate:NADP+ oxidoreductase (decarboxylating) (EC 1.1.1.42), no gene assigned.
- S-Adenosylmethioninamine + Cadaverine -> H+ + 5-Methylthioadenosine + Aminopropylcadaverine in the cytosol. S-adenosylmethioninamine:cadaverine 3-aminopropyltransferase (EC 2.5.1.16), no gene assigned.
- H2O + 2'-Deoxyribonucleoside diphosphate + Tryparedoxin disulfide -> 2 H+ + Ribonucleoside diphosphate + Tryparedoxin in the cytosol. 2'-deoxyribonucleoside-diphosphate:tryparedoxin-disulfide (EC 1.17.4.1), no gene assigned.
- TSH + Ribonucleoside diphosphate -> H2O + TSST + 2'-Deoxyribonucleoside diphosphate in the cytosol. 2'-deoxyribonucleoside-diphosphate:trypanothione-disulfide (EC 1.17.4.1), no gene assigned.